One subsystem of SRR9275346.asm1 (Gibbons-Lab/2021_microbiome_course_data), a genome-scale metabolic model of an organism or community that the file does not name: 3 reactions and 3 genes.
The model file names no subsystems; reactions are grouped by the subsystem or pathway that their identifiers have in BiGG, VMH, KEGG or MetaCyc, so a group may be only a fragment of its pathway.

- DAMP + DATP <-> 2 DADP in the cytosol. Adenylate kinase (d form), encoded by k141_392_89.
- ADPglucose + H2O -> AMP + D-Glucose 1-phosphate + 2 H+ in the cytosol. ADPglucose diphosphatase (EC 3.6.1.13, 3.6.1.21, 3.6.1.9), encoded by k141_290_28.
- ATP + H+ + Sulfate -> Adenosine 5'-phosphosulfate + Diphosphate in the cytosol. Sulfate adenylyltransferase (EC 2.7.7.4), encoded by k141_190_1.

Subsystem: Nucleotides